Pathway: Aminoacyl-tRNA biosynthesis - Rhodococcus sp. SGAir0479
KEGG pathway rhsq00970
Organism: Rhodococcus sp. SGAir0479 (Prokaryotes > Bacteria > Actinomycetota > Rhodococcus)
Genes are placed on KEGG's reference pathway by orthology. The organism may not use every step.
Only part of this genome's gene assignments is listed here.
Class: Genetic Information Processing > Translation

[Reactions]
  L-Asparaginyl-tRNA(Asn) => L-Aspartyl-tRNA(Asn). L-Asparaginyl-tRNA(Asn) + L-Glutamate + Orthophosphate + ADP <=> L-Aspartyl-tRNA(Asn) + L-Glutamine + ATP + H2O (R04212, EC 6.3.5.6). Catalysed by aspartyl-tRNA(Asn)/glutamyl-tRNA(Gln) amidotransferase subunit A: E7742_20010; aspartyl-tRNA(Asn)/glutamyl-tRNA(Gln) amidotransferase subunit B: gatB (E7742_11860); aspartyl-tRNA(Asn)/glutamyl-tRNA(Gln) amidotransferase subunit C: gatC (E7742_11900).
  Glutaminyl-tRNA => L-Glutamyl-tRNA(Gln). Glutaminyl-tRNA + L-Glutamate + Orthophosphate + ADP <=> L-Glutamyl-tRNA(Gln) + L-Glutamine + ATP + H2O (R03905, EC 6.3.5.7). Catalysed by aspartyl-tRNA(Asn)/glutamyl-tRNA(Gln) amidotransferase subunit A: E7742_20010; aspartyl-tRNA(Asn)/glutamyl-tRNA(Gln) amidotransferase subunit B: gatB; aspartyl-tRNA(Asn)/glutamyl-tRNA(Gln) amidotransferase subunit C: gatC.
  L-Lysine => L-Lysyl-tRNA. ATP + L-Lysine + tRNA(Lys) <=> AMP + Diphosphate + L-Lysyl-tRNA (R03658, EC 6.1.1.6). Catalysed by lysyl-tRNA synthetase, class II: lysX (E7742_19050), lysS (E7742_21595).
  L-Phenylalanine => L-Phenylalanyl-tRNA(Phe). ATP + L-Phenylalanine + tRNA(Phe) <=> AMP + Diphosphate + L-Phenylalanyl-tRNA(Phe) (R03660, EC 6.1.1.20). Catalysed by phenylalanyl-tRNA synthetase alpha chain: pheS (E7742_08535).
  L-Serine => L-Seryl-tRNA(Ser). ATP + L-Serine + tRNA(Ser) <=> AMP + Diphosphate + L-Seryl-tRNA(Ser) (R03662, EC 6.1.1.11). Catalysed by seryl-tRNA synthetase: serS (E7742_19425).
  L-Tryptophan => L-Tryptophanyl-tRNA(Trp). ATP + L-Tryptophan + tRNA(Trp) <=> AMP + Diphosphate + L-Tryptophanyl-tRNA(Trp) (R03664, EC 6.1.1.2). Catalysed by tryptophanyl-tRNA synthetase: trpS (E7742_13215).
  L-Aspartate => L-Aspartyl-tRNA(Asp). tRNA(Asp) + L-Aspartate + ATP <=> L-Aspartyl-tRNA(Asp) + Diphosphate + AMP (R05577, EC 6.1.1.12). Catalysed by aspartyl-tRNA synthetase: aspS (E7742_06430).
  L-Serine => L-Seryl-tRNA(Sec). ATP + L-Serine + tRNA(Sec) <=> AMP + Diphosphate + L-Seryl-tRNA(Sec) (R08218, EC 6.1.1.11). Catalysed by seryl-tRNA synthetase: serS.
